One subsystem of Model Exported from COBRA Toolbox (emilpaulitz/PCM), a genome-scale metabolic model of Arabidopsis thaliana: 4 reactions and 4 genes.

1. ATP:UMP phosphotransferase, EC 2.7.4.14, 2.7.4.22
   Adenosine 5-triphosphate + Uridine 5-phosphate ⇌ Adenosine 5-diphosphate + Uridine diphosphate  (chloroplast)
   Genes: AT3G18680

2. ATP:CMP phosphotransferase, EC 2.7.4.14, 2.7.4.25
   Adenosine 5-triphosphate + Cytidine 5-monophosphate ⇌ Adenosine 5-diphosphate + CDP  (chloroplast)
   Genes: A0A699GDF5
   Note: Imported from aragem model, gpr from Uniprot

3. ATP:CDP phosphotransferase, EC 2.7.4.6
   Adenosine 5-triphosphate + CDP → Adenosine 5-diphosphate + Cytidine triphosphate  (chloroplast)
   Genes: KIW84_041998 or KIW84_070730

4. ATP:UDP phosphotransferase, EC 2.7.4.6
   Adenosine 5-triphosphate + Uridine diphosphate → Adenosine 5-diphosphate + Uridine triphosphate  (chloroplast)
   Genes: KIW84_041998 or KIW84_070730

Subsystem: MetaCyc:pyrimidine ribonucleotides interconversion